One subsystem of Path2Models BMID000000140491, a genome-scale metabolic model of Streptococcus pneumoniae serotype 2 (strain D39 / NCTC 7466): 8 reactions and 12 genes.
The model assigns no subsystems; reactions are grouped by the KEGG pathway of their KEGG reaction, so a group may be only a fragment of its pathway. Arrows are two-way because the pipeline did not curate directions.

reaction | equation | compartment | EC | gene rule | PMID
ATP:D-glucose 6-phosphotransferase | H(+) + beta-D-glucose 6-phosphate(2-) + ADP <=> ATP + D-glucopyranose | intracellular | 2.7.1.1, 2.7.1.2 | SPD_0580 | -
dTDP-6-deoxy-L-talose:NADP+ 4-oxidoreductase | H(+) + dTDP-4-dehydro-6-deoxy-L-mannose(2-) + NADPH <=> NADP(+) + dTDP-6-deoxy-beta-L-mannose | intracellular | 1.1.1.133, 1.1.1.134 | SPD_0331 or MetaCyc_GIX6_331_MONOMER | -
dTDP-4-dehydro-6-deoxy-D-glucose 3,5-epimerase | dTDP-4-dehydro-6-deoxy-L-mannose(2-) <=> dTDP-4-dehydro-6-deoxy-alpha-D-glucose | intracellular | 5.1.3.13 | SPD_0329 or MetaCyc_GIX6_329_MONOMER | -
dTDPglucose 4,6-hydro-lyase | H2O + dTDP-4-dehydro-6-deoxy-alpha-D-glucose <=> dTDP-alpha-D-glucose | intracellular | 4.2.1.46 | SPD_0330 or MetaCyc_GIX6_330_MONOMER | -
dTTP:alpha-D-glucose-1-phosphate thymidylyltransferase | H(+) + diphosphate(3-) + dTDP-alpha-D-glucose <=> H(+) + dTTP(3-) + alpha-D-glucose 1-phosphate(2-) | intracellular | 2.7.7.24, 2.7.7.33 | SPD_0328 or MetaCyc_GIX6_328_MONOMER | -
alpha-D-Glucose 1-phosphate 1,6-phosphomutase | beta-D-glucose 6-phosphate(2-) <=> alpha-D-glucose 1-phosphate(2-) | intracellular | 5.4.2.2, 5.4.2.5 | SPD_1326 | -
1D-myo-inositol-3-phosphate lyase (isomerizing) | beta-D-glucose 6-phosphate(2-) <=> 1D-myo-inositol 3-phosphate(2-) | intracellular | 5.5.1.4 | - | -
1D-myo-Inositol 3-phosphate phosphohydrolase | H2O + 1D-myo-inositol 3-phosphate(2-) <=> myo-inositol + phosphate | intracellular | 3.1.3.25 | SPD_1234 or MetaCyc_GIX6_1234_MONOMER | -

Genes: SPD_0580, SPD_1234, MetaCyc_GIX6_1234_MONOMER, SPD_0331, MetaCyc_GIX6_331_MONOMER, SPD_0329, MetaCyc_GIX6_329_MONOMER, SPD_0330, MetaCyc_GIX6_330_MONOMER, SPD_0328, MetaCyc_GIX6_328_MONOMER, SPD_1326

Subsystem: Streptomycin biosynthesis